Path2Models BMID000000142344: Pyrimidine metabolism
Organism: Solibacillus silvestris (strain StLB046)
70 reactions and 52 genes.
The model assigns no subsystems; reactions are grouped by the KEGG pathway of their KEGG reaction, so a group may be only a fragment of its pathway. Arrows are two-way because the pipeline did not curate directions.

1. ATP:UMP phosphotransferase (MNXR56029_i), EC 2.7.4.14, 2.7.4.22, 2.7.4.25, 2.7.4.4
   UDP + ADP <-> ATP + UMP(2-)  (intracellular)
   Genes: SSIL_2964 or SSIL_2732
   KEGG R00158

2. UMP:diphosphate phospho-alpha-D-ribosyltransferase (MNXR56037_i), EC 2.4.2.9
   uracil + 5-phosphoribosyl diphosphate <-> diphosphate(3-) + UMP(2-)  (intracellular)
   Genes: SSIL_3077 or SSIL_3380
   KEGG R00966

3. Orotidine-5'-phosphate:diphosphate phospho-alpha-D-ribosyl-transferase (MNXR55810_i), EC 2.4.2.10
   orotate + 5-phosphoribosyl diphosphate <-> diphosphate(3-) + orotidine 5'-phosphate(3-)  (intracellular)
   Genes: SSIL_3068
   KEGG R01870

4. orotidine-5'-phosphate carboxy-lyase (UMP-forming) (MNXR3967_i), EC 4.1.1.23
   H(+) + orotidine 5'-phosphate(3-) <-> CO(2) + UMP(2-)  (intracellular)
   Genes: SSIL_3069
   KEGG R00965

5. ATP:uridine 5'-phosphotransferase (MNXR5306_i), EC 2.7.1.48
   H(+) + ADP + UMP(2-) <-> uridine + ATP  (intracellular)
   Genes: SSIL_1513 or SSIL_2162
   KEGG R00964

6. UTP:uridine 5'-phosphotransferase (MNXR59210_i), EC 2.7.1.48
   2 H(+) + UDP + UMP(2-) <-> UTP (3-) + uridine  (intracellular)
   Genes: SSIL_1513 or SSIL_2162
   KEGG R00967

7. GTP:uridine 5'-phosphotransferase (MNXR56043_i), EC 2.7.1.48
   H(+) + uridine + GTP <-> H(+) + GDP(2-) + UMP(2-)  (intracellular)
   Genes: SSIL_1513 or SSIL_2162
   KEGG R00968

8. GTP:cytidine 5'-phosphotransferase (MNXR55181_i), EC 2.7.1.-, 2.7.1.48
   H(+) + cytidine + GTP <-> H(+) + GDP(2-) + CMP  (intracellular)
   Genes: SSIL_1513 or SSIL_2162
   KEGG R00517

9. ITP:uridine 5'-phosphotransferase (MNXR56044_i), EC 2.7.1.48
   2 H(+) + UMP(2-) + IDP <-> uridine + ITP(3-)  (intracellular)
   Genes: SSIL_1513 or SSIL_2162
   KEGG R00970

10. ITP:cytidine 5'-phosphotransferase (MNXR59209_i), EC 2.7.1.48
   2 H(+) + CMP + IDP <-> cytidine + ITP(3-)  (intracellular)
   Genes: SSIL_1513 or SSIL_2162
   KEGG R00962

11. ATP:cytidine 5'-phosphotransferase (MNXR1376_i), EC 2.7.1.-, 2.7.1.48, 2.7.1.76
   H(+) + CMP + ADP <-> ATP + cytidine  (intracellular)
   Genes: SSIL_1513 or SSIL_2162
   KEGG R00513

12. UTP:cytidine 5'-phosphotransferase (MNXR59163_i), EC 2.7.1.48
   2 H(+) + UDP + CMP <-> UTP (3-) + cytidine  (intracellular)
   Genes: SSIL_1513 or SSIL_2162
   KEGG R00516

13. dATP:cytidine 5'-phosphotransferase (MNXR59265_i), EC 2.7.1.48
   H(+) + CMP + dADP <-> dATP + cytidine  (intracellular)
   Genes: SSIL_1513 or SSIL_2162
   KEGG R01548

14. dGTP:cytidine 5'-phosphotransferase (MNXR59318_i), EC 2.7.1.48
   2 H(+) + CMP + dGDP <-> cytidine + dGTP(3-)  (intracellular)
   Genes: SSIL_1513 or SSIL_2162
   KEGG R02091

15. dTTP:cytidine 5'-phosphotransferase (MNXR59319_i), EC 2.7.1.48
   2 H(+) + dTDP + CMP <-> cytidine + dTTP(3-)  (intracellular)
   Genes: SSIL_1513 or SSIL_2162
   KEGG R02096

16. dCTP:cytidine 5'-phosphotransferase (MNXR59359_i), EC 2.7.1.48
   2 H(+) + CMP + dCDP <-> cytidine + dCTP(3-)  (intracellular)
   Genes: SSIL_1513 or SSIL_2162
   KEGG R02371

17. dUTP:cytidine 5'-phosphotransferase (MNXR59360_i), EC 2.7.1.48
   2 H(+) + CMP + dUDP <-> cytidine + dUTP(3-)  (intracellular)
   Genes: SSIL_1513 or SSIL_2162
   KEGG R02372

18. Cytidine-5'-monophosphate phosphohydrolase (MNXR3877_i), EC 3.1.3.1, 3.1.3.2, 3.1.3.5
   H2O + CMP <-> cytidine + phosphate  (intracellular)
   Genes: SSIL_2221
   KEGG R00511

19. Cytidine aminohydrolase (MNXR1374_i), EC 3.5.4.5
   H(+) + H2O + cytidine <-> NH4(+) + uridine  (intracellular)
   Genes: SSIL_2250 or SSIL_2879
   KEGG R01878

20. UTP:ammonia ligase (ADP-forming) (MNXR1317_i), EC 6.3.4.2
   2 H(+) + CTP(3-) + ADP + phosphate <-> UTP (3-) + NH4(+) + ATP  (intracellular)
   Genes: SSIL_3400
   KEGG R00571

21. dCMP aminohydrolase (MNXR1461_i), EC 3.5.4.12, 3.5.4.14
   H(+) + H2O + dCMP(2-) <-> NH4(+) + dUMP  (intracellular)
   Genes: SSIL_1528
   KEGG R01663

22. dUTP nucleotidohydrolase (MNXR1816_i), EC 3.6.1.19, 3.6.1.23
   H2O + dUTP(3-) <-> H(+) + diphosphate(3-) + dUMP  (intracellular)
   Genes: SSIL_2466 or SSIL_1268
   KEGG R02100

23. ATP:dUMP phosphotransferase (MNXR56041_i), EC 2.7.4.14, 2.7.4.22, 2.7.4.25, 2.7.4.4, 2.7.4.9, 2.7.4.-
   dUDP + ADP <-> dUMP + ATP  (intracellular)
   Genes: SSIL_0054
   KEGG R02098

24. ATP:deoxyuridine 5'-phosphotransferase (MNXR1812_i), EC 2.7.1.21, 2.7.1.76
   H(+) + dUMP + ADP <-> ATP + 2'-deoxyuridine  (intracellular)
   Genes: SSIL_3391
   KEGG R02099

25. Deoxycytidine aminohydrolase (MNXR1478_i), EC 3.5.4.14, 3.5.4.5
   H(+) + H2O + 2'-deoxycytidine <-> NH4(+) + 2'-deoxyuridine  (intracellular)
   Genes: SSIL_2250 or SSIL_2879
   KEGG R02485

26. deoxyuridine:orthophosphate 2-deoxy-D-ribosyltransferase (MNXR1813_i), EC 2.4.2.1, 2.4.2.2, 2.4.2.23, 2.4.2.4
   2'-deoxyuridine + phosphate <-> uracil + 2-deoxy-alpha-D-ribose 1-phosphate(2-)  (intracellular)
   Genes: SSIL_2093
   KEGG R02484

27. uracil hydro-lyase (adding D-ribose 5-phosphate;pseudouridine-5'-phosphate-forming) (MNXR56054_i), EC 3.2.-.-, 4.2.1.70
   H2O + pseudouridine 5'-phosphate(2-) <-> uracil + D-ribose 5-phosphate  (intracellular)
   Genes: SSIL_0623
   KEGG R01055

28. 5,10-Methylenetetrahydrofolate:dUMP C-methyltransferase (MNXR5095_i), EC 2.1.1.45
   (6R)-5,10-methylenetetrahydrofolate + dUMP <-> dTMP + dihydrofolate(2-)  (intracellular)
   Genes: SSIL_2085
   KEGG R02101

29. ATP:dTMP phosphotransferase (MNXR55303_i), EC 2.7.4.12, 2.7.4.9
   dTDP + ADP <-> dTMP + ATP  (intracellular)
   Genes: SSIL_0054
   KEGG R02094

30. Thymidylate 5'-phosphohydrolase (MNXR3878_i), EC 3.1.3.35, 3.1.3.5
   H2O + dTMP <-> thymidine + phosphate  (intracellular)
   Genes: SSIL_2221
   KEGG R01569

31. ATP:thymidine 5'-phosphotransferase (MNXR5091_i), EC 2.7.1.21
   H(+) + dTMP + ADP <-> ATP + thymidine  (intracellular)
   Genes: SSIL_3391
   KEGG R01567

32. UTP:RNA uridylyltransferase (MNXR59158_i), EC 2.7.7.48, 2.7.7.52, 2.7.7.6
   diphosphate(3-) + A 3'-phosphopolynucleotide <-> UTP (3-) + A 3'-phosphopolynucleotide  (intracellular)
   Genes: SSIL_0204 or SSIL_0205 or SSIL_0245 or SSIL_3057 or SSIL_3401
   KEGG R00443

33. polyribonucleotide:phosphate uridylyltransferase (MNXR59153_i), EC 2.7.7.8
   UDP + A 3'-phosphopolynucleotide <-> A 3'-phosphopolynucleotide + phosphate  (intracellular)
   Genes: SSIL_2947
   KEGG R00438

34. CTP:RNA cytidylyltransferase (DNA-directed) (MNXR59157_i), EC 2.7.7.48, 2.7.7.6
   A 3'-phosphopolynucleotide + CTP(3-) <-> diphosphate(3-) + A 3'-phosphopolynucleotide  (intracellular)
   Genes: SSIL_0204 or SSIL_0205 or SSIL_0245 or SSIL_3057 or SSIL_3401
   KEGG R00442

35. polyribonucleotide:phosphate cytidylyltransferase (MNXR59155_i), EC 2.7.7.8
   CDP + A 3'-phosphopolynucleotide <-> A 3'-phosphopolynucleotide + phosphate  (intracellular)
   Genes: SSIL_2947
   KEGG R00440

36. Deoxycytidine triphosphate:DNA deoxynucleotidyltransferase (DNA-directed) (MNXR14584_i), EC 2.7.7.7
   diphosphate(3-) + DNA <-> dCTP(3-) + DNA  (intracellular)
   Genes: SSIL_0051 or SSIL_0062 or SSIL_0103 or SSIL_1177 or SSIL_1198 or SSIL_1531 or SSIL_2957
   KEGG R00377

37. dCTP:uridine 5'-phosphotransferase (MNXR59354_i), EC 2.7.1.48
   2 H(+) + dCDP + UMP(2-) <-> uridine + dCTP(3-)  (intracellular)
   Genes: SSIL_1513 or SSIL_2162
   KEGG R02327

38. ATP:dCDP phosphotransferase (MNXR55764_i), EC 2.7.4.6
   H(+) + ATP + dCDP <-> dCTP(3-) + ADP  (intracellular)
   Genes: SSIL_2719
   KEGG R02326

39. dATP:uridine 5'-phosphotransferase (MNXR59266_i), EC 2.7.1.48
   H(+) + dADP + UMP(2-) <-> dATP + uridine  (intracellular)
   Genes: SSIL_1513 or SSIL_2162
   KEGG R01549

40. dGTP:uridine 5'-phosphotransferase (MNXR59295_i), EC 2.7.1.48
   2 H(+) + dGDP + UMP(2-) <-> uridine + dGTP(3-)  (intracellular)
   Genes: SSIL_1513 or SSIL_2162
   KEGG R01880

41. dTTP:uridine 5'-phosphotransferase (MNXR59320_i), EC 2.7.1.48
   2 H(+) + dTDP + UMP(2-) <-> uridine + dTTP(3-)  (intracellular)
   Genes: SSIL_1513 or SSIL_2162
   KEGG R02097

42. deoxythymidine triphosphate:DNA deoxynucleotidyltransferase (DNA-directed) (MNXR14585_i), EC 2.7.7.7
   diphosphate(3-) + DNA <-> dTTP(3-) + DNA  (intracellular)
   Genes: SSIL_0051 or SSIL_0062 or SSIL_0103 or SSIL_1177 or SSIL_1198 or SSIL_1531 or SSIL_2957
   KEGG R00378

43. ATP:dTDP phosphotransferase (MNXR55761_i), EC 2.7.4.6
   H(+) + dTDP + ATP <-> dTTP(3-) + ADP  (intracellular)
   Genes: SSIL_2719
   KEGG R02093

44. dUTP:uridine 5'-phosphotransferase (MNXR59355_i), EC 2.7.1.48
   2 H(+) + dUDP + UMP(2-) <-> uridine + dUTP(3-)  (intracellular)
   Genes: SSIL_1513 or SSIL_2162
   KEGG R02332

45. ATP:dUDP phosphotransferase (MNXR55763_i), EC 2.7.4.6
   H(+) + ATP + dUDP <-> dUTP(3-) + ADP  (intracellular)
   Genes: SSIL_2719
   KEGG R02331

46. Uridine 5'-monophosphate phosphohydrolase (MNXR3875_i), EC 3.1.3.1, 3.1.3.2, 3.1.3.25, 3.1.3.31, 3.1.3.5, 3.1.4.16
   H2O + UMP(2-) <-> uridine + phosphate  (intracellular)
   Genes: SSIL_2221
   KEGG R00963

47. Uridine triphosphate pyrophosphohydrolase (MNXR3903_i), EC 3.1.3.31, 3.1.4.1, 3.6.1.19, 3.6.1.23, 3.6.1.8, 3.6.1.9
   H(+) + diphosphate(3-) + UMP(2-) <-> UTP (3-) + H2O  (intracellular)
   Genes: SSIL_1268
   KEGG R00662

48. ATP:UDP phosphotransferase (MNXR55759_i), EC 2.7.4.6
   H(+) + UDP + ATP <-> UTP (3-) + ADP  (intracellular)
   Genes: SSIL_2719
   KEGG R00156

49. UTP:L-glutamine amido-ligase (ADP-forming) (MNXR32700_i), EC 6.3.4.2
   2 H(+) + CTP(3-) + ADP + L-glutamate + phosphate <-> UTP (3-) + H2O + ATP + L-glutamine zwitterion  (intracellular)
   Genes: SSIL_3400
   KEGG R00573

50. hydrogen-carbonate:L-glutamine amido-ligase (ADP-forming, carbamate-phosphorylating) (MNXR33037_i), EC 6.3.5.5
   H2O + 2 ATP + L-glutamine zwitterion + bicarbonate <-> 2 H(+) + carbamoyl phosphate(2-) + 2 ADP + L-glutamate + phosphate  (intracellular)
   Genes: SSIL_3072 or SSIL_3073
   KEGG R00575

51. carbamoyl-phosphate:L-aspartate carbamoyltransferase (MNXR856_i), EC 2.1.3.2
   H(+) + N-carbamoyl-L-aspartate(2-) + phosphate <-> carbamoyl phosphate(2-) + L-aspartate(1-)  (intracellular)
   Genes: SSIL_3075
   KEGG R01397

52. Cytidine:orthophosphate alpha-D-ribosyltransferase (MNXR4547_i), EC 2.4.2.2
   cytidine + phosphate <-> alpha-D-ribose 1-phosphate(2-) + cytosine  (intracellular)
   Genes: SSIL_2787
   KEGG R02296

53. Cytidine ribohydrolase (MNXR57736_i), EC 3.2.2.1, 3.2.2.3, 3.2.2.8
   H2O + cytidine <-> beta-D-ribose + cytosine  (intracellular)
   Genes: SSIL_2787
   KEGG R02137

54. (S)-dihydroorotate:fumarate oxidoreductase (MNXR9364_i), EC 1.3.98.1
   orotate + succinate(2-) <-> (S)-dihydroorotate + fumarate(2-)  (intracellular)
   Genes: SSIL_3070
   KEGG R01867

55. (S)-dihydroorotate amidohydrolase (MNXR1576_i), EC 3.5.2.3
   H2O + (S)-dihydroorotate <-> H(+) + N-carbamoyl-L-aspartate(2-)  (intracellular)
   Genes: SSIL_3074
   KEGG R01993

56. (S)-dihydroorotate:quinone oxidoreductase (MNXR59294_i), EC 1.3.5.2
   orotate + a quinol <-> a quinone + (S)-dihydroorotate  (intracellular)
   Genes: SSIL_3070
   KEGG R01868

57. (S)-dihydroorotate:NAD+ oxidoreductase (MNXR5700_i), EC 1.3.1.14, 1.3.3.2, 1.3.99.11
   H(+) + NADH(2-) + orotate <-> (S)-dihydroorotate + NAD(+)  (intracellular)
   Genes: SSIL_3070
   KEGG R01869

58. 5,6-Dihydrouracil amidohydrolase (MNXR1580_i), EC 3.5.2.2
   H2O + 5,6-dihydrouracil <-> H(+) + N-carbamoyl-beta-alaninate  (intracellular)
   Genes: SSIL_0759
   KEGG R02269

59. ATP:CDP phosphotransferase (MNXR55760_i), EC 2.7.4.3, 2.7.4.6
   H(+) + CDP + ATP <-> CTP(3-) + ADP  (intracellular)
   Genes: SSIL_2719
   KEGG R00570

60. ATP:CMP phosphotransferase (MNXR55182_i), EC 2.7.4.14, 2.7.4.25, 2.7.4.3
   CDP + ADP <-> ATP + CMP  (intracellular)
   Genes: SSIL_2732
   KEGG R00512

61. 5,6-Dihydrothymine amidohydrolase (MNXR55230_i), EC 3.5.2.2
   H2O + 5,6-dihydrothymine <-> H(+) + 3-ureido-isobutyrate  (intracellular)
   Genes: SSIL_0759
   KEGG R03055

62. 2',3'-Cyclic UMP 3'-nucleotidohydrolase (MNXR34_i), EC 3.1.4.16
   H2O + 2',3'-cyclic UMP <-> H(+) + 3'-UMP  (intracellular)
   Genes: SSIL_1338 or SSIL_2826
   KEGG R03538

63. 2',3'-Cyclic CMP 3'-nucleotidohydrolase (MNXR35_i), EC 3.1.4.16
   H2O + 2',3'-cyclic CMP <-> H(+) + 3'-CMP  (intracellular)
   Genes: SSIL_1338 or SSIL_2826
   KEGG R03929

64. 2'-Deoxyuridine 5'-diphosphate:oxidized-thioredoxin 2'-oxidoreductase (MNXR55892_i), EC 1.17.4.1
   thioredoxin + UDP <-> thioredoxin disulfide + H2O + dUDP  (intracellular)
   Genes: SSIL_1641 or SSIL_2469 or SSIL_2470 or SSIL_2624
   KEGG R02018

65. NADPH:oxidized-thioredoxin oxidoreductase (MNXR5117_i), EC 1.6.4.5, 1.8.1.9
   H(+) + thioredoxin disulfide + NADPH <-> thioredoxin + NADP(+)  (intracellular)
   Genes: SSIL_0744 or SSIL_1001 or SSIL_2436 or SSIL_2738
   KEGG R02016

66. 2'-Deoxycytidine diphosphate:oxidized-thioredoxin 2'-oxidoreductase (MNXR55890_i), EC 1.17.4.1
   thioredoxin + CDP <-> thioredoxin disulfide + H2O + dCDP  (intracellular)
   Genes: SSIL_1641 or SSIL_2469 or SSIL_2470 or SSIL_2624
   KEGG R02024

67. ATP:dCMP phosphotransferase (MNXR55188_i), EC 2.7.4.14, 2.7.4.25, 2.7.4.-
   dCDP + ADP <-> dCMP(2-) + ATP  (intracellular)
   Genes: SSIL_2732
   KEGG R01665

68. ATP:deoxycitidine 5'-phosphotransferase (MNXR1459_i), EC 2.7.1.145, 2.7.1.21, 2.7.1.74, 2.7.1.76
   H(+) + dCMP(2-) + ADP <-> ATP + 2'-deoxycytidine  (intracellular)
   Genes: SSIL_0077
   KEGG R01666

69. 2'-Deoxycytidine 5'-monophosphate phosphohydrolase (MNXR3876_i), EC 3.1.3.-, 3.1.3.5
   H2O + dCMP(2-) <-> 2'-deoxycytidine + phosphate  (intracellular)
   Genes: SSIL_2221
   KEGG R01664

70. dCDP nucleotidohydrolase (MNXR55753_i), EC 3.6.1.12, 3.6.1.15, 3.6.1.19, 3.6.1.6, 3.6.1.9
   H2O + dCDP <-> H(+) + dCMP(2-) + phosphate  (intracellular)
   Genes: SSIL_2732
   KEGG R01667

Genes: SSIL_1641, SSIL_2469, SSIL_2470, SSIL_2624, SSIL_2964, SSIL_2732, SSIL_3072, SSIL_3073, SSIL_3075, SSIL_3074, SSIL_3070, SSIL_3068, SSIL_2947, SSIL_0204, SSIL_0205, SSIL_0245, SSIL_3057, SSIL_3401, SSIL_2719, SSIL_3400, SSIL_3077, SSIL_3380, SSIL_1513, SSIL_2162, SSIL_2221, SSIL_0759, SSIL_2250, SSIL_2879, SSIL_2787, SSIL_0744, SSIL_1001, SSIL_2436, SSIL_2738, SSIL_0051, SSIL_0062, SSIL_0103, SSIL_1177, SSIL_1198, SSIL_1531, SSIL_2957, SSIL_0077, SSIL_1528, SSIL_2466, SSIL_1268, SSIL_0054, SSIL_3391, SSIL_2093, SSIL_2085, SSIL_3069, SSIL_1338, SSIL_2826, SSIL_0623